Plant polysaccharide degradation in Lactobacillus fermentum CECT 5716
Subsystem of AGORA2 Lactobacillus fermentum CECT 5716, a genome-scale metabolic model of Lactobacillus fermentum CECT 5716, version 2.01. It holds 4 reactions and 4 genes.
Reactions are grouped by the subsystem they have in other AGORA2 strains.

- H2O + Melibiose -> D-Galactose + D-glucose in the cytoplasm. a-galactosidase (melibiose) (EC 3.2.1.22), encoded by WP_012391776.1 or LC40_RS10120. MetaNetX MNXR93706.
- H2O + Stachyose <-> D-Galactose + Raffinose in the cytoplasm. a-galactosidase (stachyose) (EC 3.2.1.22), encoded by LC40_RS10120 or WP_012391776.1. MetaNetX MNXR35877.
- H2O + Raffinose -> D-Galactose + Sucrose in the cytoplasm. Raffinose galactohydrolase (EC 3.2.1.22), encoded by LC40_RS10120 or WP_012391776.1. MetaNetX MNXR32322.
- H2O + Sucrose -> D-Fructose + D-glucose in the cytoplasm. sucrose hydrolyzing enzyme (EC 3.2.1.26), encoded by LC40_RS04335 or WP_014562317.1. MetaNetX MNXR93687.

Genes: WP_012391776.1, LC40_RS10120, LC40_RS04335, WP_014562317.1